Cardiolipin Biosynthesis CL(8:0/14:0/18:0/23:0) (SMP0308956)

Organism: Mus musculus
Category: Metabolite Pathway / Metabolic

Description:
Cardiolipin (CL) is an important component of the inner mitochondrial membrane where it constitutes about 20% of the total lipid composition. It is essential for the optimal function of numerous enzymes that are involved in mitochondrial energy metabolism (Wikipedia). Cardiolipin biosynthesis occurs mainly in the mitochondria, but there also exists an alternative synthesis route for CDP-diacylglycerol that takes place in the endoplasmic reticulum. This second route may supplement this pathway. All membrane-localized enzymes are coloured dark green in the image. First, dihydroxyacetone phosphate (or glycerone phosphate) from glycolysis is used by the cytosolic enzyme glycerol-3-phosphate dehydrogenase [NAD(+)] to synthesize sn-glycerol 3-phosphate. Second, the mitochondrial outer membrane enzyme glycerol-3-phosphate acyltransferase esterifies an acyl-group to the sn-1 position of sn-glycerol 3-phosphate to form 1-acyl-sn-glycerol 3-phosphate (lysophosphatidic acid or LPA). Third, the enzyme 1-acyl-sn-glycerol-3-phosphate acyltransferase converts LPA into phosphatidic acid (PA or 1,2-diacyl-sn-glycerol 3-phosphate) by esterifying an acyl-group to the sn-2 position of the glycerol backbone. PA is then transferred to the inner mitochondrial membrane to continue cardiolipin synthesis. Fourth, magnesium-dependent phosphatidate cytidylyltransferase catalyzes the conversion of PA into CDP-diacylglycerol. Fifth, CDP-diacylglycerol--glycerol-3-phosphate 3-phosphatidyltransferase synthesizes phosphatidylglycerophosphate (PGP). Sixth, phosphatidylglycerophosphatase and protein-tyrosine phosphatase dephosphorylates PGP to form phosphatidylglycerol (PG). Last, cardiolipin synthase catalyzes the synthesis of cardiolipin by transferring a phosphatidyl group from a second CDP-diacylglycerol to PG. It requires a divalent metal cation cofactor.

References:
PMID 3027100, PMID 3755721, PMID 3015943, PMID 1721057, PMID 16682971, PMID 16141072